GCA_040096145.1 (dienerlab/2026_strain_course): S-methyl-5'-thioadenosine degradation I
Organism: an organism or community that the file does not name
6 reactions and 2 genes.

reaction | equation | compartment | EC | gene rule | PMID
S-Adenosyl-L-homocysteine homocysteinylribohydrolase | H2O + S-Adenosyl-homocysteine ⇌ Adenine + S-Ribosylhomocysteine | cytosol | 3.2.2.9 | JBBMFH010000023_1_33 | -
Methylthioadenosine methylthioribohydrolase | H2O + 5-Methylthioadenosine ⇌ Adenine + 5-Methylthio-D-ribose | cytosol | 3.2.2.9 | JBBMFH010000023_1_33 | -
5'-deoxyadenosine nuclosidase | H2O + 5'-Deoxyadenosine ⇌ Adenine + 5'-deoxyribose | cytosol | 3.2.2.9 | JBBMFH010000023_1_33 | -
5'-deoxyadenosine nuclosidase | H2O + 5'-Deoxyadenosine ⇌ Adenine + 5-Deoxy-D-ribose | cytosol | 3.2.2.9 | JBBMFH010000023_1_33 | -
S-methyl-5-thioribose kinase | ATP + 5'-deoxyribose → H+ + ADP + 5-Deoxyribose-1-phosphate | cytosol | 2.7.1.100 | JBBMFH010000005_1_28 | -
ATP:S5-methyl-5-thio-D-ribose 1-phosphotransferase | ATP + 5-Methylthio-D-ribose → H+ + ADP + methylthioribose-1-phosphate | cytosol | 2.7.1.100 | JBBMFH010000005_1_28 | -

Genes: JBBMFH010000023_1_33, JBBMFH010000005_1_28